Glycerolipid metabolism in Erysipelotrichaceae bacterium 5 2 54FAA / [Eubacterium] sp. 3 1 31 (metagenomic species pangenome msp_0334)
Subsystem of Gut microbiome atlas model msp_0334, a genome-scale metabolic model of Erysipelotrichaceae bacterium 5 2 54FAA / [Eubacterium] sp. 3 1 31 (metagenomic species pangenome msp_0334). It holds 10 reactions.
The model file names no subsystems; reactions are grouped by the subsystem or pathway that their identifiers have in BiGG, VMH, KEGG or MetaCyc, so a group may be only a fragment of its pathway.

1. ATP:glycerone phosphotransferase (rxn00744), EC 2.7.1.29
   ATP + Glycerone → ADP + Glycerone-phosphate  (cytosol)

2. Glycerol:NAD+ oxidoreductase (rxn00762), EC 1.1.1.6
   NADH + H+ + Glycerone → NAD + Glycerol  (cytosol)

3. ATP:glycerol 3-phosphotransferase (rxn00615), EC 2.7.1.30
   ATP + Glycerol → ADP + Glycerol-3-phosphate  (cytosol)

4. acyl-CoA:sn-glycerol-3-phosphate 1-O-acyltransferase (rxn05901), EC 2.3.1.15
   Glycerol-3-phosphate + Acyl-CoA → CoA + 1-Acyl-sn-glycerol 3-phosphate  (cytosol)

5. 1-acylglycerol-3-phosphate O-acyltransferase (rxn06140), EC 2.3.1.51
   1-Acyl-sn-glycerol 3-phosphate + Acyl-CoA → CoA + 1,2-diacyl-sn-glycerol 3-phosphate  (cytosol)

6. D-Glyceraldehyde:NAD+ oxidoreductase (rxn01286), EC 1.2.1.3
   H2O + NAD + D-Glyceraldehyde → NADH + 2 H+ + Glycerate  (cytosol)

7. ATP:1,2-diacylglycerol 3-phosphotransferase (rxn06139), EC 2.7.1.107
   ATP + 1,2-Diacyl-sn-glycerol → ADP + 1,2-diacyl-sn-glycerol 3-phosphate  (cytosol)

8. 1,2-Diacyl-sn-glycerol acylhydrolase (rxn06217), EC 3.1.1.3, 3.1.1.79
   H2O + 1,2-Diacyl-sn-glycerol → Carboxylic acid + H+ + Glyceride  (cytosol)

9. Glycerol-ester acylhydrolase (rxn00983), EC 3.1.1.23, 3.1.1.79
   H2O + Glyceride → Carboxylic acid + H+ + Glycerol  (cytosol)

10. Digalactosyl-diacylglycerol galactohydrolase (rxn11609), EC 3.2.1.22
   H2O + DGDG → Galactose + MGDG  (cytosol)